Path2Models BMID000000141116: Taurine and hypotaurine metabolism
Organism: Thermotoga neapolitana (strain ATCC 49049 / DSM 4359 / NS-E)
3 reactions and 10 genes.
The model assigns no subsystems; reactions are grouped by the KEGG pathway of their KEGG reaction, so a group may be only a fragment of its pathway. Arrows are two-way because the pipeline did not curate directions.

- H2O + NAD(+) + L-glutamate <-> H(+) + NADH(2-) + NH4(+) + 2-oxoglutarate in the intracellular. L-glutamate:NAD+ oxidoreductase (deaminating) (EC 1.4.1.2, 1.4.1.3, 1.4.1.4), encoded by CTN_1563 or CTN_0818 or CTN_0885 or CTN_1319 or CTN_1354 or MetaCyc_GJFG_1610_MONOMER.
- CoA + acetyl phosphate(2-) <-> acetyl-CoA(4-) + phosphate in the intracellular. acetyl-CoA:phosphate acetyltransferase (EC 2.3.1.8), encoded by CTN_0306 or MetaCyc_GJFG_1487_MONOMER.
- acetyl phosphate(2-) + ADP <-> acetate + ATP in the intracellular. ATP:acetate phosphotransferase (EC 2.7.2.1, 2.7.2.15), encoded by CTN_0411 or MetaCyc_GJFG_423_MONOMER.

Genes: CTN_1563, CTN_0818, CTN_0885, CTN_1319, CTN_1354, MetaCyc_GJFG_1610_MONOMER, CTN_0306, MetaCyc_GJFG_1487_MONOMER, CTN_0411, MetaCyc_GJFG_423_MONOMER